One subsystem of Generated by homology with MetaCyc database (JunGeng/Microbiota-D3), a genome-scale metabolic model of Streptococcus equinus: 3 reactions and 3 genes.

reaction | equation | compartment | EC | gene rule | PMID
UMP kinase | ATP + UMP -> ADP + UDP | system | 2.7.4.22, 2.7.4.14 | pyrH | -
UDP kinase | ATP + UDP -> ADP + UTP | system | 2.7.4.6 | ndk | -
CTP synthetase;CTP synthase | ATP + L-glutamine + UTP + H2O -> ADP + CTP + L-glutamate + 2 H+ + phosphate | system | 6.3.4.2 | ACN0NP_RS06370 | -

Genes: ACN0NP_RS06370, pyrH, ndk

Subsystem: UTP and CTP de novo biosynthesis